Generated by homology with MetaCyc database (JunGeng/Microbiota-D3): methylerythritol phosphate pathway I
Organism: Roseburia intestinalis
8 reactions and 8 genes.

reaction | equation | compartment | EC | gene rule | PMID
DXS-RXN: 1-deoxy-D-xylulose-5-phosphate synthase;1-deoxy-D-xylulose 5-phosphate synthase;1-deoxyxylulose-5-phosphate synthase | D-glyceraldehyde 3-phosphate + H+ + pyruvate -> CO2 + 1-deoxy-D-xylulose 5-phosphate | system | 2.2.1.7 | WP_006858687.1 or WP_082241369.1 | -
DXPREDISOM-RXN: 1-deoxy-D-xylulose 5-phosphate reductoisomerase;1-deoxy-D-ribulose 5-phosphate reductoisomerase | 2-C-methyl-D-erythritol 4-phosphate + NADP+ <-> 1-deoxy-D-xylulose 5-phosphate + NADPH + H+ | system | 1.1.1.267 | WP_006858910.1 | -
2.7.7.60-RXN: 2-C-methyl-D-erythritol 4-phosphate cytidylyltransferase;4-diphosphocytidyl-2C-methyl-D-erythritol synthase | 2-C-methyl-D-erythritol 4-phosphate + CTP + H+ -> 4-(cytidine 5'-diphospho)-2-C-methyl-D-erythritol + diphosphate | system | 2.7.7.60 | WP_006858616.1 | -
2.7.1.148-RXN: 4-(cytidine 5'-diphospho)-2-C-methyl-D-erythritol kinase;4-diphosphocytidyl-2-C-methyl-D-erythritol kinase | 4-(cytidine 5'-diphospho)-2-C-methyl-D-erythritol + ATP -> 2-phospho-4-(cytidine 5'-diphospho)-2-C-methyl-D-erythritol + ADP + H+ | system | 2.7.1.148 | WP_006855868.1 | -
RXN0-302: 2-C-methyl-D-erythritol 2,4-cyclodiphosphate synthase;2C-methyl-D-erythritol 2,4-cyclodiphosphate synthase | 2-phospho-4-(cytidine 5'-diphospho)-2-C-methyl-D-erythritol -> 2-C-methyl-D-erythritol-2,4-cyclodiphosphate + CMP | system | 4.6.1.12 | WP_006855752.1 | -
RXN-15878: 1-hydroxy-2-methyl-2-(E)-butenyl 4-diphosphate synthase | 2-C-methyl-D-erythritol-2,4-cyclodiphosphate + Reduced-flavodoxins -> (E)-4-hydroxy-3-methylbut-2-en-1-yl diphosphate + Oxidized-flavodoxins + H+ + H2O | system | 1.17.7.3 | WP_006858912.1 | -
ISPH2-RXN: isopentenyl-diphosphate:NAD(P)+ oxidoreductase | (E)-4-hydroxy-3-methylbut-2-en-1-yl diphosphate + 2 H+ + 2 Reduced-ferredoxins -> isopentenyl diphosphate + 2 Oxidized-ferredoxins + H2O | system | 1.17.7.4 | WP_006858041.1 | -
RXN0-884: dimethylallyl-diphosphate:NAD(P)+ oxidoreductase | (E)-4-hydroxy-3-methylbut-2-en-1-yl diphosphate + 2 H+ + 2 Reduced-ferredoxins -> dimethylallyl diphosphate + 2 Oxidized-ferredoxins + H2O | system | 1.17.7.4 | WP_006858041.1 | -